One subsystem of Diaphorobacter-nitroreducens (paromita98/RECONSTRUCTION-OF-GENOME-SCALE-METABOLIC-MODEL), a genome-scale metabolic model of Diaphorobacter nitroreducens: 29 reactions and 2 genes.

1. Phosphatidylcholine phosphatidohydrolase, EC 3.1.4.4
   H2O + Lecithin <=> Choline + 1,2-diacyl-sn-glycerol 3-phosphate  (cytosol)
   Genes: NZ_CP016278_1_2057631_2059193 or NZ_CP016278_1_3895078_3893528

2. Phosphatidylcholine 2-acylhydrolase, EC 3.1.1.4
   H2O + Lecithin <=> H+ + Carboxylic acid + 2-Lysolecithin  (cytosol)

3. Plasmenylethanolamine 2-acylhydrolase, EC 3.1.1.4
   H2O + Plasmenylethanolamine <=> H+ + Carboxylic acid + 1-Alkenylglycerophosphoethanolamine  (cytosol)

4. Plasmanylcholine 2-acylhydrolase, EC 3.1.1.4
   H2O + 1-Radyl-2-acyl-sn-glycero-3-phosphocholine <=> H+ + Carboxylic acid + 1-Alkyl-sn-glycero-3-phosphocholine  (cytosol)

5. Plasmenylcholine 2-acylhydrolase, EC 3.1.1.4
   H2O + Plasmenylcholine <=> H+ + Carboxylic acid + 1-Alkenylglycerophosphocholine  (cytosol)

6. Plasmenylcholine 2-acylhydrolase, EC 3.1.1.4
   H2O + Plasmenylcholine <=> H+ + Alkanate + 1-Alkenylglycerophosphocholine  (cytosol)

7. Phosphatidylethanolamine phosphatidohydrolase, EC 3.1.4.4
   H2O + H+ + Phosphatidylethanolamine => Aminoethanol + 1,2-diacyl-sn-glycerol 3-phosphate  (cytosol)
   Genes: NZ_CP016278_1_2057631_2059193 or NZ_CP016278_1_3895078_3893528

8. rxn07262, EC 3.1.4.4
   H2O + H+ + Plasmenylethanolamine => Aminoethanol + 2-Acyl-1-(1-alkenyl)-sn-glycero-3-phosphate  (cytosol)
   Genes: NZ_CP016278_1_2057631_2059193 or NZ_CP016278_1_3895078_3893528

9. Phospholipase A2 (phosphatidate, n-C12:0) (periplasm), EC 3.1.1.4
   H2O + 1,2-didodecanoyl-sn-glycerol 3-phosphate => 2 H+ + ddca + 1-dodecanoyl-sn-glycerol 3-phosphate  (cytosol)

10. Phospholipase A2 (phosphatidate, n-C14:0) (periplasm), EC 3.1.1.4
   H2O + 1,2-ditetradecanoyl-sn-glycerol 3-phosphate => 2 H+ + Myristic acid + 1-tetradecanoyl-sn-glycerol 3-phosphate  (cytosol)

11. Phospholipase A2 (phosphatidate, n-C14:1) (periplasm), EC 3.1.1.4
   H2O + 1,2-ditetradec-7-enoyl-sn-glycerol 3-phosphate => H+ + 1-tetradec-7-enoyl-sn-glycerol 3-phosphate + tetradecenoate  (cytosol)

12. Phospholipase A2 (phosphatidate, n-C16:0) (periplasm), EC 3.1.1.4
   H2O + 1,2-dihexadecanoyl-sn-glycerol 3-phosphate => H+ + Palmitate + 1-hexadecanoyl-sn-glycerol 3-phosphate  (cytosol)

13. Phospholipase A2 (phosphatidate, n-C16:1) (periplasm), EC 3.1.1.4
   H2O + 1,2-dihexadec-9-enoyl-sn-glycerol 3-phosphate => H+ + 1-hexadec-9-enoyl-sn-glycerol 3-phosphate + hexadecenoate  (cytosol)

14. Phospholipase A2 (phosphatidate, n-C18:0) (periplasm), EC 3.1.1.4
   H2O + 1,2-dioctadecanoyl-sn-glycerol 3-phosphate => 2 H+ + 1-octadecanoyl-sn-glycerol 3-phosphate + ocdca  (cytosol)

15. Phospholipase A2 (phosphatidate, n-C18:1) (periplasm), EC 3.1.1.4
   H2O + 1,2-dioctadec-11-enoyl-sn-glycerol 3-phosphate => H+ + 1-octadec-11-enoyl-sn-glycerol 3-phosphate + octadecenoate  (cytosol)

16. Phospholipase A2 (phosphatidylethanolamine, n-C12:0) (periplasm), EC 3.1.1.4
   H2O + phosphatidylethanolamine didodecanoyl => H+ + ddca + 1-Acyl-sn-glycero-3-phosphoethanolamine dodecanoyl  (cytosol)

17. Phospholipase A2 (phosphatidylethanolamine, n-C14:0) (periplasm), EC 3.1.1.4
   H2O + phosphatidylethanolamine ditetradecanoyl => H+ + Myristic acid + 1-Acyl-sn-glycero-3-phosphoethanolamine tetradecanoyl  (cytosol)

18. Phospholipase A2 (phosphatidylethanolamine, n-C14:1) (periplasm), EC 3.1.1.4
   H2O + phosphatidylethanolamine ditetradec-7-enoyl => H+ + tetradecenoate + 1-Acyl-sn-glycero-3-phosphoethanolamine tetradec-7-enoyl  (cytosol)

19. Phospholipase A2 (phosphatidylethanolamine, n-C16:0) (periplasm), EC 3.1.1.4
   H2O + phosphatidylethanolamine dihexadecanoyl => H+ + Palmitate + 1-Acyl-sn-glycero-3-phosphoethanolamine hexadecanoyl  (cytosol)

20. Phospholipase A2 (phosphatidylethanolamine, n-C16:1) (periplasm), EC 3.1.1.4
   H2O + phosphatidylethanolamine dihexadec-9enoyl => H+ + hexadecenoate + 1-Acyl-sn-glycero-3-phosphoethanolamine hexadec-9-enoyl  (cytosol)

21. Phospholipase A2 (phosphatidylethanolamine, n-C18:0) (periplasm), EC 3.1.1.4
   H2O + phosphatidylethanolamine dioctadecanoyl => H+ + ocdca + 2-Acyl-sn-glycero-3-phosphoethanolamine (n-C18:0)  (cytosol)

22. Phospholipase A2 (phosphatidylethanolamine, n-C18:1) (periplasm), EC 3.1.1.4
   H2O + phosphatidylethanolamine dioctadec-11-enoyl => H+ + octadecenoate + L-2-Lysophosphatidylethanolamine  (cytosol)

23. Phospholipase A2 (phosphatidylglycerol, n-C12:0) (periplasm), EC 3.1.1.4
   H2O + Phosphatidylglycerol didodecanoyl => H+ + ddca + 1-Acyl-sn-glycero-3-phosphoglycerol dodecanoyl  (cytosol)

24. Phospholipase A2 (phosphatidylglycerol, n-C14:0) (periplasm), EC 3.1.1.4
   H2O + Phosphatidylglycerol ditetradecanoyl => H+ + Myristic acid + 1-Acyl-sn-glycero-3-phosphoglycerol tetradecanoyl  (cytosol)

25. Phospholipase A2 (phosphatidylglycerol, n-C14:1) (periplasm), EC 3.1.1.4
   H2O + Phosphatidylglycerol ditetradec-7-enoyl => H+ + tetradecenoate + 1-Acyl-sn-glycero-3-phosphoglycerol tetradec-7-enoyl  (cytosol)

26. Phospholipase A2 (phosphatidylglycerol, n-C16:0) (periplasm), EC 3.1.1.4
   H2O + Phosphatidylglycerol dihexadecanoyl => H+ + Palmitate + 1-Acyl-sn-glycero-3-phosphoglycerol hexadecanoyl  (cytosol)

27. Phospholipase A2 (phosphatidylglycerol, n-C16:1) (periplasm), EC 3.1.1.4
   H2O + Phosphatidylglycerol dihexadec-9-enoyl => H+ + hexadecenoate + 1-Acyl-sn-glycero-3-phosphoglycerol hexadec-9-enoyl  (cytosol)

28. Phospholipase A2 (phosphatidylglycerol, n-C18:0) (periplasm), EC 3.1.1.4
   H2O + Phosphatidylglycerol dioctadecanoyl => H+ + ocdca + 1-Acyl-sn-glycero-3-phosphoglycerol octadecanoyl  (cytosol)

29. Phospholipase A2 (phosphatidylglycerol, n-C18:1) (periplasm), EC 3.1.1.4
   H2O + Phosphatidylglycerol dioctadec-11-enoyl => H+ + octadecenoate + 1-Acyl-sn-glycero-3-phosphoglycerol octadec-11-enoyl  (cytosol)

Subsystem: phospholipases